1912896.5 (emmamglass/ProbioticsAndWomensHealth): Glutathione metabolism
Organism: Bacteroides ovatus
5 reactions and 11 genes.
The model file names no subsystems; reactions are grouped by the subsystem or pathway that their identifiers have in BiGG, VMH, KEGG or MetaCyc, so a group may be only a fragment of its pathway.
The model names genes by KEGG entries, such as boa:Bovatus_02115. These are probably homologs, not this organism's own genes.

1. Isocitrate Dehydrogenase (Nadp+), EC 1.1.1.42
   NADP + Isocitrate -> NADPH + CO2 + 2-Oxoglutarate  (cytosol)
   Genes: boa:Bovatus_02115 or ast:Asulf_00412

2. Cytosol Aminopeptidase, EC 3.4.11.1, 3.4.11.2, 3.4.11.23
   R-S-Cysteinylglycine + H2O <-> Glycine + R-S-Alanine  (cytosol)
   Genes: boa:Bovatus_04298 or camp:CFT03427_1053 or asx:CDL62_03600 or selt:BCS37_04265 or boa:Bovatus_01695 or nco:AAW31_09975

3. L-cysteinylglycine dipeptidase, EC 3.4.11.1, 3.4.11.2, 3.4.11.23
   Cys-Gly + H2O <-> Glycine + L-Cysteine  (cytosol)
   Genes: boa:Bovatus_04298 or camp:CFT03427_1053 or asx:CDL62_03600 or selt:BCS37_04265 or boa:Bovatus_01695 or nco:AAW31_09975

4. GLUTATHIONE PEROXIDASE 6, EC 1.11.1.9
   H2O2 + 2 GSH -> 2 H2O + Oxidized glutathione  (cytosol)
   Genes: boa:Bovatus_04116 or hdn:Hden_1961

5. Glutathione Reductase (Nadph), EC 1.6.4.2, 1.8.1.7
   NADPH + H+ + Oxidized glutathione <-> NADP + 2 GSH  (cytosol)
   Genes: llm:llmg_2331